D-Glutamine and D-glutamate metabolism in Lacticaseibacillus rhamnosus
Subsystem of Lactobacillus rhamnosus strain Lrh15 (Tjmoutinho/Lactobacillus), a genome-scale metabolic model of Lacticaseibacillus rhamnosus. It holds 3 reactions and 3 genes.
The model file names no subsystems; reactions are grouped by the subsystem or pathway that their identifiers have in BiGG, VMH, KEGG or MetaCyc, so a group may be only a fragment of its pathway.

reaction | equation | compartment | EC | gene rule | PMID
glutamate racemase | L-Glutamate <-> D-Glutamate | cytosol | 5.1.1.3 | 47715_._147_._peg_._1396 or 47715_._147_._peg_._502 | -
UDP-N-acetylmuramoyl-L-alanine:D-glutamate ligase(ADP-forming) | ATP + D-Glutamate + UDP-N-acetylmuramoyl-L-alanine -> ADP + Phosphate + H+ + UDP-N-acetylmuramoyl-L-alanyl-D-glutamate | cytosol | 6.3.2.9 | 47715_._147_._peg_._2801 | -
UDP-N-acetylmuramate:L-alanine ligase (ADP-forming) | ATP + L-Alanine + UDP-MurNAc -> ADP + Phosphate + H+ + UDP-N-acetylmuramoyl-L-alanine | cytosol | 6.3.2.8 | - | -